Model Exported from COBRA Toolbox (emilpaulitz/PCM): Reactions with no subsystem (part 1 of 3)
Organism: an organism or community that the file does not name
714 reactions and 488 genes.

1. 5-methyltetrahydrofolate:NADP+ oxidoreductase
   NADP+ + 5-Methyltetrahydrofolate -> NADPH + 3 H+, proton + 5,10-Methylenetetrahydrofolate  (chloroplast)
   Note: Evidence and GPR from Uniprot or BRENDA

2. glutathione:NAD+ oxidoreductase (reversible), EC 1.8.1.7
   NADH + H+, proton + Glutathione disulfide -> 2 Glutathione + NAD+  (chloroplast)
   Genes: ATN13_3G50210

3. glutathione:NAD+ oxidoreductase, EC 1.8.1.7
   2 Glutathione + NAD+ -> NADH + H+, proton + Glutathione disulfide  (chloroplast)
   Genes: ATN13_3G50210

4. ADP aminohydrolase
   H2O, water + Adenosine 5-diphosphate + 4 H+, proton -> IDP + Ammonia  (chloroplast)
   Note: Evidence and GPR from Uniprot or BRENDA

5. ITP:pyruvate 2-O-phosphotransferase, EC 2.7.1.40
   Phosphoenolpyruvate + 2 H+, proton + IDP -> Pyruvate + ITP  (chloroplast)
   Genes: ATN13_1G39140 and ATN13_3G32230

6. D-alanine:2-oxoglutarate aminotransferase (reversible)
   Pyruvate + D-Glutamate -> alpha-Ketoglutarate, 2-Oxoglutarate + H+, proton + D-Alanine  (chloroplast)
   Genes: ATN13_5G56770
   Note: Imported from aragem model, gpr from Uniprot

7. D-alanine:2-oxoglutarate aminotransferase
   alpha-Ketoglutarate, 2-Oxoglutarate + H+, proton + D-Alanine -> Pyruvate + D-Glutamate  (chloroplast)
   Genes: ATN13_5G56770
   Note: Imported from aragem model, gpr from Uniprot

8. pyruvate:[dihydrolipoyllysine-residue acetyltransferase]-lipoyllysine 2-oxidoreductase (decarboxylating, acceptor-acetylating), EC 1.2.4.1
   Pyruvate + H+, proton + Enzyme N6-(lipoyl)lysine -> (R)-N6-(S8-acetyldihydrolipoyl)-L-lysine residue + CO2, carbon dioxide  (chloroplast)
   Genes: ATN13_1G10090

9. pyruvate:[dihydrolipoyllysine-residue acetyltransferase]-lipoyllysine 2-oxidoreductase (decarboxylating, acceptor-acetylating), EC 1.2.4.1
   Pyruvate + H+, proton + Enzyme N6-(lipoyl)lysine -> (R)-N6-(S8-acetyldihydrolipoyl)-L-lysine residue + CO2, carbon dioxide  (chloroplast)
   Genes: ATN13_1G36980

10. pyruvate:[dihydrolipoyllysine-residue acetyltransferase]-lipoyllysine 2-oxidoreductase (decarboxylating, acceptor-acetylating), EC 1.2.4.1
   Pyruvate + H+, proton + Enzyme N6-(lipoyl)lysine -> (R)-N6-(S8-acetyldihydrolipoyl)-L-lysine residue + CO2, carbon dioxide  (chloroplast)
   Genes: ATN13_2G33690

11. 2-Acetolactate pyruvate-lyase (carboxylating) (reversible), EC 2.2.1.6
   Pyruvate + 2-(alpha-Hydroxyethyl)thiamine diphosphate -> ThPP, Thiamine pyrophosphate + 2-Acetolactate  (chloroplast)
   Genes: ATN13_3G44290

12. 2-Acetolactate pyruvate-lyase (carboxylating), EC 2.2.1.6
   ThPP, Thiamine pyrophosphate + 2-Acetolactate -> Pyruvate + 2-(alpha-Hydroxyethyl)thiamine diphosphate  (chloroplast)
   Genes: ATN13_3G44290

13. (S)-2-Aceto-2-hydroxybutanoate pyruvate-lyase (carboxylating), EC 2.2.1.6
   H+, proton + 2-Oxobutanoate + 2-(alpha-Hydroxyethyl)thiamine diphosphate -> ThPP, Thiamine pyrophosphate + (S)-2-Aceto-2-hydroxybutanoate  (chloroplast)
   Genes: ATN13_3G44290

14. (S)-2-Aceto-2-hydroxybutanoate pyruvate-lyase (carboxylating) (reversible), EC 2.2.1.6
   ThPP, Thiamine pyrophosphate + (S)-2-Aceto-2-hydroxybutanoate -> H+, proton + 2-Oxobutanoate + 2-(alpha-Hydroxyethyl)thiamine diphosphate  (chloroplast)
   Genes: ATN13_3G44290

15. GTP:pyruvate 2-O-phosphotransferase, EC 2.7.1.40
   Phosphoenolpyruvate + H+, proton + Guanosine diphosphate -> Pyruvate + Guanosine triphosphate  (chloroplast)
   Genes: ATN13_1G39140 and ATN13_3G32230

16. GTP:pyruvate 2-O-phosphotransferase, EC 2.7.1.40
   Phosphoenolpyruvate + H+, proton + Guanosine diphosphate -> Pyruvate + Guanosine triphosphate  (chloroplast)
   Genes: ATN13_3G32230 and ATN13_5G52030

17. CTP:pyruvate 2-O-phosphotransferase, EC 2.7.1.40
   Phosphoenolpyruvate + H+, proton + CDP -> Pyruvate + Cytidine triphosphate  (chloroplast)
   Genes: ATN13_1G39140 and ATN13_3G32230

18. CTP:D-fructose-6-phosphate 1-phosphotransferase, EC 2.7.1.11
   H+, proton + D-Fructose 6-phosphate + Cytidine triphosphate -> CDP + Fructose 1,6-bisphosphate  (chloroplast)
   Genes: ATN13_2G22210

19. CTP:pyruvate 2-O-phosphotransferase, EC 2.7.1.40
   Phosphoenolpyruvate + H+, proton + CDP -> Pyruvate + Cytidine triphosphate  (chloroplast)
   Genes: ATN13_3G32230 and ATN13_5G52030

20. CTP:D-fructose-6-phosphate 1-phosphotransferase, EC 2.7.1.11
   H+, proton + D-Fructose 6-phosphate + Cytidine triphosphate -> CDP + Fructose 1,6-bisphosphate  (chloroplast)
   Genes: ATN13_5G60460

21. UTP:pyruvate 2-O-phosphotransferase, EC 2.7.1.40
   Uridine diphosphate + Phosphoenolpyruvate + H+, proton -> Pyruvate + Uridine triphosphate  (chloroplast)
   Genes: ATN13_1G39140 and ATN13_3G32230

22. UTP:D-fructose-6-phosphate 1-phosphotransferase, EC 2.7.1.11
   Uridine triphosphate + H+, proton + D-Fructose 6-phosphate -> Uridine diphosphate + Fructose 1,6-bisphosphate  (chloroplast)
   Genes: ATN13_2G22210

23. UTP:pyruvate 2-O-phosphotransferase, EC 2.7.1.40
   Uridine diphosphate + Phosphoenolpyruvate + H+, proton -> Pyruvate + Uridine triphosphate  (chloroplast)
   Genes: ATN13_3G32230 and ATN13_5G52030

24. UTP:D-fructose-6-phosphate 1-phosphotransferase, EC 2.7.1.11
   Uridine triphosphate + H+, proton + D-Fructose 6-phosphate -> Uridine diphosphate + Fructose 1,6-bisphosphate  (chloroplast)
   Genes: ATN13_5G60460

25. ITP:pyruvate 2-O-phosphotransferase, EC 2.7.1.40
   Phosphoenolpyruvate + 2 H+, proton + IDP -> Pyruvate + ITP  (chloroplast)
   Genes: ATN13_3G32230 and ATN13_5G52030

26. ITP:D-fructose-6-phosphate 1-phosphotransferase, EC 2.7.1.11
   ITP + D-Fructose 6-phosphate -> IDP + Fructose 1,6-bisphosphate  (chloroplast)
   Genes: ATN13_2G22210

27. ITP:D-fructose-6-phosphate 1-phosphotransferase, EC 2.7.1.11
   ITP + D-Fructose 6-phosphate -> IDP + Fructose 1,6-bisphosphate  (chloroplast)
   Genes: ATN13_5G60460

28. ATP:D-fructose 6-phosphotransferase
   Adenosine 5-triphosphate + H+, proton + D-Fructose -> Adenosine 5-diphosphate + D-Fructose 6-phosphate  (chloroplast)
   Genes: ATN13_1G59470
   Note: Imported from aragem model, gpr from Uniprot

29. ADP:D-ribose-5-phosphate adenylyltransferase
   Adenosine 5-diphosphate + 3 H+, proton + D-Ribose 5-phosphate -> Orthophosphate + ADP-ribose  (chloroplast)
   Note: Evidence and GPR from Uniprot or BRENDA

30. beta-D-Glucose 6-phosphate ketol-isomerase (reversible), EC 5.3.1.9
   D-Fructose 6-phosphate -> 2 H+, proton + beta-D-glucose 6-phosphate  (chloroplast)
   Genes: ATN13_4G31630

31. dATP:pyruvate 2-O-phosphotransferase, EC 2.7.1.40
   Phosphoenolpyruvate + H+, proton + dADP -> Pyruvate + dATP  (chloroplast)
   Genes: ATN13_1G39140 and ATN13_3G32230

32. dATP:pyruvate 2-O-phosphotransferase, EC 2.7.1.40
   Phosphoenolpyruvate + H+, proton + dADP -> Pyruvate + dATP  (chloroplast)
   Genes: ATN13_3G32230 and ATN13_5G52030

33. D-amino-acid:oxygen oxidoreductase (deaminating)
   H2O, water + O2, oxygen + H+, proton + D-Amino acid -> Hydrogen peroxide + 2-Oxo acid + Ammonia  (chloroplast)
   Note: Evidence and GPR from Uniprot or BRENDA

34. phenylpyruvate:oxygen oxidoreductase (hydroxylating,decarboxylating)
   O2, oxygen + H+, proton + Phenylpyruvate -> 2-Hydroxyphenylacetate + CO2, carbon dioxide  (chloroplast)
   Note: Evidence and GPR from Uniprot or BRENDA

35. L-glutamine:phenylpyruvate aminotransferase
   Glutamine + H+, proton + Phenylpyruvate -> 2-Oxoglutaramate + Phenylalanine  (chloroplast)
   Note: Evidence and GPR from Uniprot or BRENDA

36. L-glutamine:phenylpyruvate aminotransferase (reversible)
   2-Oxoglutaramate + Phenylalanine -> Glutamine + H+, proton + Phenylpyruvate  (chloroplast)
   Note: Evidence and GPR from Uniprot or BRENDA

37. phenylpyruvate keto-enol-isomerase
   H+, proton + Phenylpyruvate -> 2-Hydroxy-3-phenylpropenoate  (chloroplast)
   Note: Evidence and GPR from Uniprot or BRENDA

38. phenylpyruvate keto-enol-isomerase (reversible)
   2-Hydroxy-3-phenylpropenoate -> H+, proton + Phenylpyruvate  (chloroplast)
   Note: Evidence and GPR from Uniprot or BRENDA

39. dGTP:pyruvate 2-O-phosphotransferase
   Phosphoenolpyruvate + 2 H+, proton + dGDP -> Pyruvate + dGTP  (chloroplast)
   Genes: ATN13_1G39140 and ATN13_3G32230

40. dGTP:pyruvate 2-O-phosphotransferase
   Phosphoenolpyruvate + 2 H+, proton + dGDP -> Pyruvate + dGTP  (chloroplast)
   Genes: ATN13_3G32230 and ATN13_5G52030

41. NADPH:oxidized-thioredoxin oxidoreductase
   NADPH + H+, proton + Thioredoxin disulfide -> NADP+ + Thioredoxin  (chloroplast)
   Genes: ATN13_2G40710

42. O3-acetyl-L-serine:thiosulfate 2-amino-2-carboxyethyltransferase (reducing, L-cysteine-forming);
   Thiosulfate + Thioredoxin + O-Acetyl-L-serine -> Acetate + 2 H+, proton + Sulfite + Cysteine + Thioredoxin disulfide  (chloroplast)
   Genes: ATN13_2G42840

43. O3-acetyl-L-serine:thiosulfate 2-amino-2-carboxyethyltransferase (reducing, L-cysteine-forming); (reversible)
   Acetate + 2 H+, proton + Sulfite + Cysteine + Thioredoxin disulfide -> Thiosulfate + Thioredoxin + O-Acetyl-L-serine  (chloroplast)
   Genes: ATN13_2G42840

44. L-methionine:thioredoxin-disulfide S-oxidoreductase (reversible)
   Thioredoxin + L-Methionine (S)-S-oxide -> H2O, water + L-Methionine + Thioredoxin disulfide  (chloroplast)
   Genes: ATN13_4G32120

45. sucrose alpha-glucohydrolase
   H2O, water + Sucrose -> alpha-D-Glucose + beta-D-Fructose  (chloroplast)
   Genes: ATN13_5G29410
   Note: Imported from aragem model, gpr from Uniprot

46. sugar-phosphate phosphohydrolase
   H2O, water + Sugar phosphate -> Orthophosphate + Sugar  (chloroplast)
   Note: Evidence and GPR from Uniprot or BRENDA

47. L-histidinol:NAD+ oxidoreductase
   H2O, water + L-histidinol + 2 NAD+ -> 2 NADH + 2 H+, proton + L-Histidine  (chloroplast)
   Note: Imported from aragem model, gpr from Uniprot

48. phenethylamine:oxygen oxidoreductase (deaminating)
   H2O, water + O2, oxygen + H+, proton + Phenethylamine -> Hydrogen peroxide + Phenylacetaldehyde + Ammonia  (chloroplast)
   Genes: ATN13_CG10310
   Note: Evidence and GPR from Uniprot or BRENDA

49. D-O-Phosphoserine phosphohydrolase (reversible)
   Orthophosphate + 2 H+, proton + D-Serine -> H2O, water + O-Phospho-D-serine  (chloroplast)
   Genes: ATN13_1G27380

50. D-O-Phosphoserine phosphohydrolase
   H2O, water + O-Phospho-D-serine -> Orthophosphate + 2 H+, proton + D-Serine  (chloroplast)
   Genes: ATN13_1G27380

51. cinnamyl-alcohol:NADP+ oxidoreductase
   NADPH + H+, proton + Cinnamaldehyde -> NADP+ + Cinnamyl alcohol  (chloroplast)
   Note: Evidence and GPR from Uniprot or BRENDA

52. cinnamyl-alcohol:NADP+ oxidoreductase (reversible)
   NADP+ + Cinnamyl alcohol -> NADPH + H+, proton + Cinnamaldehyde  (chloroplast)
   Note: Evidence and GPR from Uniprot or BRENDA

53. beta-D-Glucose 6-phosphate ketol-isomerase, EC 5.3.1.9
   2 H+, proton + beta-D-glucose 6-phosphate -> D-Fructose 6-phosphate  (chloroplast)
   Genes: ATN13_4G31630

54. N,N-dimethylaniline,NADPH:oxygen oxidoreductase (N-oxide-forming)
   NADPH + O2, oxygen + H+, proton + N,N-Dimethylaniline -> H2O, water + NADP+ + N,N-Dimethylaniline N-oxide  (chloroplast)
   Genes: ATN13_3G26130
   Note: Evidence and GPR from Uniprot or BRENDA

55. 2-Carboxy-D-arabinitol-1-phosphate 1-phosphohydrolase
   H2O, water + 2-Carboxy-D-arabinitol 1-phosphate -> Orthophosphate + 2 H+, proton + 2-Carboxy-D-arabinitol  (chloroplast)
   Genes: ATN13_5G29510

56. 2-Carboxy-D-arabinitol-1-phosphate 1-phosphohydrolase (reversible)
   Orthophosphate + 2 H+, proton + 2-Carboxy-D-arabinitol -> H2O, water + 2-Carboxy-D-arabinitol 1-phosphate  (chloroplast)
   Genes: ATN13_5G29510

57. 2-alpha-L-fucopyranosyl-beta-D-galactoside fucohydrolase
   H2O, water + Methyl-2-alpha-L-fucopyranosyl-beta-D-galactoside -> L-Fucose + Methyl beta-D-galactoside  (chloroplast)
   Note: Evidence and GPR from Uniprot or BRENDA

58. rxn03005
   H2O, water + 5,10-Methenyltetrahydrofolate + 5-phosphoribosylglycineamide -> 2 H+, proton + 5,6,7,8-Tetrahydrofolate + 5-phosphoribosyl-formylglycinamide  (chloroplast)
   Genes: ATN13_1G38060
   Note: Imported from aragem model, gpr from Uniprot

59. ATP:adenylylsulfate 3'-phosphotransferase
   Adenosine 5-triphosphate + H+, proton + Adenylyl selenate -> Adenosine 5-diphosphate + 3'-Phosphoadenylyl selenate  (chloroplast)
   Genes: ATN13_2G15610
   Note: Imported from aragem model, gpr from Uniprot

60. rxn11637
   NADPH + 3'-Phosphoadenylyl selenate -> NADP+ + Adenosine 3',5'-bisphosphate + H+, proton + Selenite  (chloroplast)
   Note: Evidence and GPR from Uniprot or BRENDA

61. Formyl-L-methionyl peptide amidohydrolase (reversible)
   Formate + H+, proton + Methionyl peptide -> H2O, water + Formyl-L-methionyl peptide  (chloroplast)
   Genes: ATN13_5G22470

62. Formyl-L-methionyl peptide amidohydrolase
   H2O, water + Formyl-L-methionyl peptide -> Formate + H+, proton + Methionyl peptide  (chloroplast)
   Genes: ATN13_5G22470

63. 3-methylbutanol:NAD(P) oxidoreductase (reversible)
   NADH + H+, proton + 3-Methylbutanal -> 3-Methylbutanol + NAD+  (chloroplast)
   Genes: ATN13_1G32680
   Note: Evidence and GPR from Uniprot or BRENDA

64. 3-methylbutanol:NAD(P) oxidoreductase
   3-Methylbutanol + NAD+ -> NADH + H+, proton + 3-Methylbutanal  (chloroplast)
   Genes: ATN13_1G32680
   Note: Evidence and GPR from Uniprot or BRENDA

65. diamine oxidase
   H2O, water + O2, oxygen + H+, proton + Cadaverine -> Hydrogen peroxide + 5-Aminopentanal + Ammonia  (chloroplast)
   Genes: ATN13_CG10310
   Note: Evidence and GPR from Uniprot or BRENDA

66. 5,6-dihydro-5-fluorouracil:NADP+ 5-oxidoreductase
   NADPH + H+, proton + 5-FU -> NADP+ + 5,6-Dihydro-5-fluorouracil  (chloroplast)
   Genes: ATN13_3G27010

67. 5,6-dihydro-5-fluorouracil:NADP+ 5-oxidoreductase (reversible)
   NADP+ + 5,6-Dihydro-5-fluorouracil -> NADPH + H+, proton + 5-FU  (chloroplast)
   Genes: ATN13_3G27010

68. 4-glutathionyl cyclophosphamide hydrolase
   Glutathione + H+, proton + Aldophosphamide -> H2O, water + 4-Glutathionyl cyclophosphamide  (chloroplast)
   Genes: ATN13_2G46810
   Note: Imported from aragem model, gpr from Uniprot

69. glutathione: 5-HPETE oxidoreductase (reversible)
   H2O, water + Glutathione disulfide + 5(S)-HETE -> 2 Glutathione + 5(S)-HPETE  (chloroplast)
   Genes: ATN13_2G24490

70. glutathione: 5-HPETE oxidoreductase
   2 Glutathione + 5(S)-HPETE -> H2O, water + Glutathione disulfide + 5(S)-HETE  (chloroplast)
   Genes: ATN13_2G24490

71. glutathione: 15-HPETE oxidoreductase (reversible)
   H2O, water + Glutathione disulfide + (15S)-15-Hydroxy-5,8,11-cis-13-trans-eicosatetraenoate -> 2 Glutathione + 15(S)-HPETE  (chloroplast)
   Genes: ATN13_2G24490

72. glutathione: 15-HPETE oxidoreductase
   2 Glutathione + 15(S)-HPETE -> H2O, water + Glutathione disulfide + (15S)-15-Hydroxy-5,8,11-cis-13-trans-eicosatetraenoate  (chloroplast)
   Genes: ATN13_2G24490

73. L-methionine:thioredoxin-disulfide S-oxidoreductase
   H2O, water + L-Methionine + Thioredoxin disulfide -> Thioredoxin + L-Methionine (S)-S-oxide  (chloroplast)
   Genes: ATN13_4G32120

74. fatty acylamide amidohydrolase
   H2O, water + Anandamide -> Ethanolamine + Arachidonate  (chloroplast)
   Note: Evidence and GPR from Uniprot or BRENDA

75. O-acetyl-ADP-D-ribose carboxylesterase
   H2O, water + O-Acetyl-ADP-ribose -> Acetate + H+, proton + ADP-ribose  (chloroplast)
   Note: Evidence and GPR from Uniprot or BRENDA

76. 4-glutathionyl cyclophosphamide hydrolase
   Glutathione + H+, proton + Aldophosphamide -> H2O, water + 4-Glutathionyl cyclophosphamide  (chloroplast)
   Genes: ATN13_3G50610
   Note: Imported from aragem model, gpr from Uniprot

77. ferredoxin:thioredoxin disulfide oxidoreductase
   2 H+, proton + 2 Reduced ferredoxin + Thioredoxin disulfide -> 2 Oxidized ferredoxin + Thioredoxin  (chloroplast)
   Genes: ATN13_2G13180

78. magnesium-protoporphyrin-IX 13-monomethyl ester,NADPH:oxygen oxidoreductase (hydroxylating)
   3 NADPH + 3 O2, oxygen + 2 H+, proton + Magnesium protoporphyrin monomethyl ester -> 5 H2O, water + 3 NADP+ + Divinylprotochlorophyllide  (chloroplast)
   Genes: ATN13_3G52380
   Note: Imported from aragem model, gpr from Uniprot

79. L-glutamate:ferredoxin oxidoreductase (deaminating), EC 1.4.7.1
   alpha-Ketoglutarate, 2-Oxoglutarate + 2 H+, proton + 2 Reduced ferredoxin + Ammonia -> H2O, water + Glutamate + 2 Oxidized ferredoxin  (chloroplast)
   Genes: ATN13_2G40270

80. L-glutamate:ferredoxin oxidoreductase (deaminating), EC 1.4.7.1
   alpha-Ketoglutarate, 2-Oxoglutarate + 2 H+, proton + 2 Reduced ferredoxin + Ammonia -> H2O, water + Glutamate + 2 Oxidized ferredoxin  (chloroplast)
   Genes: ATN13_5G13020

81. L-glutamate:ferredoxin oxidoreductase (deaminating), EC 1.4.7.1
   alpha-Ketoglutarate, 2-Oxoglutarate + 2 H+, proton + 2 Reduced ferredoxin + Ammonia -> H2O, water + Glutamate + 2 Oxidized ferredoxin  (chloroplast)
   Genes: ATN13_5G52560

82. tRNA (N6-dimethylallyladenosine):sulfur-donor,S-adenosyl-L-methionine C2-methylthiotransferase (reversible), EC 2.8.4.3
   NADP+ + L-Methionine + H+, proton + 5'-Deoxyadenosine + 2-Methylthio-N6-dimethylallyladenine in tRNA + Adenosylhomocysteine -> NADPH + tRNA containing 6-isopentenyladenosine + Sulfur donor + 2 S-Adenosylmethionine  (chloroplast)
   Genes: ATN13_4G43590

83. tRNA (N6-dimethylallyladenosine):sulfur-donor,S-adenosyl-L-methionine C2-methylthiotransferase, EC 2.8.4.3
   NADPH + tRNA containing 6-isopentenyladenosine + Sulfur donor + 2 S-Adenosylmethionine -> NADP+ + L-Methionine + H+, proton + 5'-Deoxyadenosine + 2-Methylthio-N6-dimethylallyladenine in tRNA + Adenosylhomocysteine  (chloroplast)
   Genes: ATN13_4G43590

84. (reversible), EC 2.8.4.3
   NADP+ + L-Methionine + 5'-Deoxyadenosine + 2-Thio-N6-dimethylallyladenine in tRNA -> NADPH + tRNA containing 6-isopentenyladenosine + Sulfur donor + S-Adenosylmethionine  (chloroplast)
   Genes: ATN13_4G43590

85. R10646, EC 2.8.4.3
   NADPH + tRNA containing 6-isopentenyladenosine + Sulfur donor + S-Adenosylmethionine -> NADP+ + L-Methionine + 5'-Deoxyadenosine + 2-Thio-N6-dimethylallyladenine in tRNA  (chloroplast)
   Genes: ATN13_4G43590

86. R10647, EC 2.8.4.3
   2-Thio-N6-dimethylallyladenine in tRNA + S-Adenosylmethionine -> H+, proton + 2-Methylthio-N6-dimethylallyladenine in tRNA + Adenosylhomocysteine  (chloroplast)
   Genes: ATN13_4G43590

87. (reversible), EC 2.8.4.3
   H+, proton + 2-Methylthio-N6-dimethylallyladenine in tRNA + Adenosylhomocysteine -> 2-Thio-N6-dimethylallyladenine in tRNA + S-Adenosylmethionine  (chloroplast)
   Genes: ATN13_4G43590

88. adomet-dependent methyltransferase, EC 2.1.1.-
   Tetrahydropteroyltri-L-glutamate + S-Adenosylmethionine -> H+, proton + 5-Methyltetrahydropteroyltri-L-glutamate + Adenosylhomocysteine  (chloroplast)
   Note: see doi.org/10.1074/jbc.M313250200

89. ATP:HCO3- phosphotransferase, EC 6.3.5.5
   Adenosine 5-triphosphate + 2 H+, proton + Bicarbonate -> Adenosine 5-diphosphate + Carboxyphosphate  (chloroplast)
   Genes: ATN13_1G36750

90. R10949_EXP_1, EC 6.3.5.5
   Carboxyphosphate + Ammonia -> Orthophosphate + 3 H+, proton + Carbamate  (chloroplast)
   Genes: ATN13_1G36750

91. ATP:HCO3- phosphotransferase, EC 6.3.5.5
   Adenosine 5-triphosphate + 2 H+, proton + Bicarbonate -> Adenosine 5-diphosphate + Carboxyphosphate  (chloroplast)
   Genes: ATN13_3G36840

92. R10949_EXP_2, EC 6.3.5.5
   Carboxyphosphate + Ammonia -> Orthophosphate + 3 H+, proton + Carbamate  (chloroplast)
   Genes: ATN13_3G36840

93. R11227
   O2, oxygen + 2 H+, proton + 2 Reduced ferredoxin + Pheophorbide a -> H2O, water + 2 Oxidized ferredoxin + Epoxypheophorbide a  (chloroplast)
   Genes: ATN13_3G40940
   Note: Imported from aragem model, gpr from Uniprot

94. adomet-dependent methyltransferase (reversible), EC 2.1.1.-
   H+, proton + 5-Methyltetrahydropteroyltri-L-glutamate + Adenosylhomocysteine -> Tetrahydropteroyltri-L-glutamate + S-Adenosylmethionine  (chloroplast)
   Note: see doi.org/10.1074/jbc.M313250200

95. L-cysteine:sulfur-acceptor sulfurtransferase, EC 2.8.1.7
   Cysteine + [Protein]-L-cysteine -> L-Alanine + [Protein]-S-sulfanyl-L-cysteine  (chloroplast)
   Genes: ATN13_1G17410

96. L-cysteine:sulfur-acceptor sulfurtransferase (reversible), EC 2.8.1.7
   L-Alanine + [Protein]-S-sulfanyl-L-cysteine -> Cysteine + [Protein]-L-cysteine  (chloroplast)
   Genes: ATN13_1G17410

97. [enzyme]-S-sulfanylcysteine:sulfur-acceptor sulfurtransferase, EC 2.8.1.7
   [Protein]-L-cysteine + [Enzyme]-S-sulfanylcysteine -> [Enzyme]-cysteine + [Protein]-S-sulfanyl-L-cysteine  (chloroplast)
   Genes: ATN13_1G17410

98. [enzyme]-S-sulfanylcysteine:sulfur-acceptor sulfurtransferase (reversible), EC 2.8.1.7
   [Enzyme]-cysteine + [Protein]-S-sulfanyl-L-cysteine -> [Protein]-L-cysteine + [Enzyme]-S-sulfanylcysteine  (chloroplast)
   Genes: ATN13_1G17410

99. 2-acetolactate methylmutase
   2-Acetolactate -> 3-Hydroxy-3-methyl-2-oxobutanoic acid  (chloroplast)
   Note: Evidence and GPR from Uniprot or BRENDA

100. 4-coumaroyl-CoA:agmatine N4-coumaroyltransferase
   Agmatine + p-Coumaroyl-CoA -> 4 H+, proton + p-Coumaroylagmatine + CoA  (chloroplast)
   Note: Evidence and GPR from Uniprot or BRENDA

101. 4-hydroxy-2-oxo-heptandioate succinate-semialdehyde-lyase (pyruvate-forming)
   4-Hydroxy-2-oxo-heptanedioate -> Pyruvate + H+, proton + Succinate semialdehyde  (chloroplast)
   Note: Evidence and GPR from Uniprot or BRENDA

102. acetyl-CoA:kanamycin-B N6'-acetyltransferase
   [FA0705] CoA 2:0 [Acetyl coenzyme A] + Kanamycin B -> N6'-Acetylkanamycin-B + CoA  (chloroplast)
   Note: Evidence and GPR from Uniprot or BRENDA

103. valine:(S)-3-methyl-2-oxopentanoate aminotransferase
   L-Valine + (S)-3-Methyl-2-oxopentanoic acid -> H+, proton + L-Isoleucine + 3-Methyl-2-oxobutanoate  (chloroplast)
   Note: Evidence and GPR from Uniprot or BRENDA

104. (5Z,13E)-(15S)-9alpha,11alpha-epidioxy-15-hydroxyprosta-5,13- dienoate E-isomerase
   Prostaglandin H2 -> Prostaglandin E2  (chloroplast)
   Note: Evidence and GPR from Uniprot or BRENDA

105. (5Z,13E)-(15S)-9alpha,11alpha-epidioxy-15-hydroxyprosta-5,13-thromboxane-A2-isomerase
   Prostaglandin H2 -> Thromboxane A2  (chloroplast)
   Note: Evidence and GPR from Uniprot or BRENDA

106. benzoyl-CoA:anthranilate N-benzoyltransferase
   Anthranilate + Benzoyl-CoA -> 3 H+, proton + N-Benzoylanthranilate + CoA  (chloroplast)
   Note: Evidence and GPR from Uniprot or BRENDA

107. 1-palmitoylglycerol-3-phosphate:NADP+ oxidoreductase
   NADP+ + 1-Palmitoylglycerol 3-phosphate -> NADPH + H+, proton + Palmitoylglycerone phosphate  (chloroplast)
   Note: Evidence and GPR from Uniprot or BRENDA

108. UDPglucose:salicyl-alcohol beta-D-glucosyltransferase
   UDP-Glucose + Salicyl alcohol -> Uridine diphosphate + H+, proton + Salicin  (chloroplast)
   Note: Evidence and GPR from Uniprot or BRENDA

109. UDPglucose:scopoletin O-beta-D-glucosyltransferase
   UDP-Glucose + Scopoletin -> Uridine diphosphate + H+, proton + Scopolin  (chloroplast)
   Note: Evidence and GPR from Uniprot or BRENDA

110. 4a-hydroxytetrahydrobiopterin hydro-lyase
   4a-Hydroxytetrahydrobiopterin -> H2O, water + Dihydrobiopterin  (chloroplast)
   Genes: ATN13_5G50270
   Note: Evidence and GPR from Uniprot or BRENDA

111. rxn03567
   cis-2,3-Dihydrodiol 1,1,1-trichloro-2,2-bis(4'-chlorophenyl)ethane + NAD+ -> NADH + H+, proton + 2,3-Dihydroxy-1,1,1-trichloro-2,2-bis(4'-chlorophenyl)ethane  (chloroplast)
   Genes: ATN13_1G12590
   Note: Imported from aragem model, gpr from Uniprot

112. rxn03567
   cis-2,3-Dihydrodiol 1,1,1-trichloro-2,2-bis(4'-chlorophenyl)ethane + NAD+ -> NADH + H+, proton + 2,3-Dihydroxy-1,1,1-trichloro-2,2-bis(4'-chlorophenyl)ethane  (chloroplast)
   Genes: ATN13_1G24570
   Note: Imported from aragem model, gpr from Uniprot

113. rxn03567
   cis-2,3-Dihydrodiol 1,1,1-trichloro-2,2-bis(4'-chlorophenyl)ethane + NAD+ -> NADH + H+, proton + 2,3-Dihydroxy-1,1,1-trichloro-2,2-bis(4'-chlorophenyl)ethane  (chloroplast)
   Genes: ATN13_1G32100
   Note: Imported from aragem model, gpr from Uniprot

114. rxn03567
   cis-2,3-Dihydrodiol 1,1,1-trichloro-2,2-bis(4'-chlorophenyl)ethane + NAD+ -> NADH + H+, proton + 2,3-Dihydroxy-1,1,1-trichloro-2,2-bis(4'-chlorophenyl)ethane  (chloroplast)
   Genes: ATN13_1G66940
   Note: Imported from aragem model, gpr from Uniprot

115. rxn03567
   cis-2,3-Dihydrodiol 1,1,1-trichloro-2,2-bis(4'-chlorophenyl)ethane + NAD+ -> NADH + H+, proton + 2,3-Dihydroxy-1,1,1-trichloro-2,2-bis(4'-chlorophenyl)ethane  (chloroplast)
   Genes: ATN13_2G13930
   Note: Imported from aragem model, gpr from Uniprot

116. rxn03567
   cis-2,3-Dihydrodiol 1,1,1-trichloro-2,2-bis(4'-chlorophenyl)ethane + NAD+ -> NADH + H+, proton + 2,3-Dihydroxy-1,1,1-trichloro-2,2-bis(4'-chlorophenyl)ethane  (chloroplast)
   Genes: ATN13_3G27010
   Note: Imported from aragem model, gpr from Uniprot

117. rxn03567
   cis-2,3-Dihydrodiol 1,1,1-trichloro-2,2-bis(4'-chlorophenyl)ethane + NAD+ -> NADH + H+, proton + 2,3-Dihydroxy-1,1,1-trichloro-2,2-bis(4'-chlorophenyl)ethane  (chloroplast)
   Genes: ATN13_4G34560
   Note: Imported from aragem model, gpr from Uniprot

118. rxn03567
   cis-2,3-Dihydrodiol 1,1,1-trichloro-2,2-bis(4'-chlorophenyl)ethane + NAD+ -> NADH + H+, proton + 2,3-Dihydroxy-1,1,1-trichloro-2,2-bis(4'-chlorophenyl)ethane  (chloroplast)
   Genes: ATN13_5G26370
   Note: Imported from aragem model, gpr from Uniprot

119. rxn03567
   cis-2,3-Dihydrodiol 1,1,1-trichloro-2,2-bis(4'-chlorophenyl)ethane + NAD+ -> NADH + H+, proton + 2,3-Dihydroxy-1,1,1-trichloro-2,2-bis(4'-chlorophenyl)ethane  (chloroplast)
   Genes: ATN13_5G53290
   Note: Imported from aragem model, gpr from Uniprot

120. rxn03568
   NADP+ + cis-2,3-Dihydrodiol 1,1,1-trichloro-2,2-bis(4'-chlorophenyl)ethane -> NADPH + H+, proton + 2,3-Dihydroxy-1,1,1-trichloro-2,2-bis(4'-chlorophenyl)ethane  (chloroplast)
   Genes: ATN13_1G12590
   Note: Imported from aragem model, gpr from Uniprot

121. rxn03568
   NADP+ + cis-2,3-Dihydrodiol 1,1,1-trichloro-2,2-bis(4'-chlorophenyl)ethane -> NADPH + H+, proton + 2,3-Dihydroxy-1,1,1-trichloro-2,2-bis(4'-chlorophenyl)ethane  (chloroplast)
   Genes: ATN13_1G24570
   Note: Imported from aragem model, gpr from Uniprot

122. rxn03568
   NADP+ + cis-2,3-Dihydrodiol 1,1,1-trichloro-2,2-bis(4'-chlorophenyl)ethane -> NADPH + H+, proton + 2,3-Dihydroxy-1,1,1-trichloro-2,2-bis(4'-chlorophenyl)ethane  (chloroplast)
   Genes: ATN13_1G32100
   Note: Imported from aragem model, gpr from Uniprot

123. rxn03568
   NADP+ + cis-2,3-Dihydrodiol 1,1,1-trichloro-2,2-bis(4'-chlorophenyl)ethane -> NADPH + H+, proton + 2,3-Dihydroxy-1,1,1-trichloro-2,2-bis(4'-chlorophenyl)ethane  (chloroplast)
   Genes: ATN13_1G66940
   Note: Imported from aragem model, gpr from Uniprot

124. rxn03568
   NADP+ + cis-2,3-Dihydrodiol 1,1,1-trichloro-2,2-bis(4'-chlorophenyl)ethane -> NADPH + H+, proton + 2,3-Dihydroxy-1,1,1-trichloro-2,2-bis(4'-chlorophenyl)ethane  (chloroplast)
   Genes: ATN13_2G13930
   Note: Imported from aragem model, gpr from Uniprot

125. rxn03568
   NADP+ + cis-2,3-Dihydrodiol 1,1,1-trichloro-2,2-bis(4'-chlorophenyl)ethane -> NADPH + H+, proton + 2,3-Dihydroxy-1,1,1-trichloro-2,2-bis(4'-chlorophenyl)ethane  (chloroplast)
   Genes: ATN13_3G27010
   Note: Imported from aragem model, gpr from Uniprot

126. rxn03568
   NADP+ + cis-2,3-Dihydrodiol 1,1,1-trichloro-2,2-bis(4'-chlorophenyl)ethane -> NADPH + H+, proton + 2,3-Dihydroxy-1,1,1-trichloro-2,2-bis(4'-chlorophenyl)ethane  (chloroplast)
   Genes: ATN13_4G34560
   Note: Imported from aragem model, gpr from Uniprot

127. rxn03568
   NADP+ + cis-2,3-Dihydrodiol 1,1,1-trichloro-2,2-bis(4'-chlorophenyl)ethane -> NADPH + H+, proton + 2,3-Dihydroxy-1,1,1-trichloro-2,2-bis(4'-chlorophenyl)ethane  (chloroplast)
   Genes: ATN13_5G26370
   Note: Imported from aragem model, gpr from Uniprot

128. rxn03568
   NADP+ + cis-2,3-Dihydrodiol 1,1,1-trichloro-2,2-bis(4'-chlorophenyl)ethane -> NADPH + H+, proton + 2,3-Dihydroxy-1,1,1-trichloro-2,2-bis(4'-chlorophenyl)ethane  (chloroplast)
   Genes: ATN13_5G53290
   Note: Imported from aragem model, gpr from Uniprot

129. R07510
   15-cis-Phytoene -> 9,9'-dicis-zeta-Carotene  (chloroplast)
   Genes: ATN13_4G26470
   Note: Imported from aragem model, gpr from Uniprot

130. geranylgeranyl-diphosphate:geranylgeranyl-diphosphate geranylgeranyltransferase
   2 Geranylgeranyl_diphosphate -> 2 Diphosphate, Pyrophosphate + all-trans-Phytoene  (chloroplast)
   Genes: ATN13_5G24970
   Note: Imported from aragem model, gpr from Uniprot

131. rxn12008
   Diphosphate, Pyrophosphate + all-trans-Octaprenyl diphosphate -> [PR0101] Isopentenyl_diphosphate + all-trans-Heptaprenyl diphosphate  (chloroplast)
   Genes: ATN13_2G18650
   Note: Imported from aragem model, gpr from Uniprot

132. trans-hexaprenyltranstransferase
   [PR0101] Isopentenyl_diphosphate + all-trans-Hexaprenyl diphosphate -> Diphosphate, Pyrophosphate + all-trans-Heptaprenyl diphosphate  (chloroplast)
   Genes: ATN13_2G18650
   Note: Imported from aragem model, gpr from Uniprot

133. rxn12008
   Diphosphate, Pyrophosphate + all-trans-Octaprenyl diphosphate -> [PR0101] Isopentenyl_diphosphate + all-trans-Heptaprenyl diphosphate  (chloroplast)
   Genes: ATN13_3G23660
   Note: Imported from aragem model, gpr from Uniprot

134. trans-hexaprenyltranstransferase
   [PR0101] Isopentenyl_diphosphate + all-trans-Hexaprenyl diphosphate -> Diphosphate, Pyrophosphate + all-trans-Heptaprenyl diphosphate  (chloroplast)
   Genes: ATN13_3G23660
   Note: Imported from aragem model, gpr from Uniprot

135. rxn12008
   Diphosphate, Pyrophosphate + all-trans-Octaprenyl diphosphate -> [PR0101] Isopentenyl_diphosphate + all-trans-Heptaprenyl diphosphate  (chloroplast)
   Genes: ATN13_3G23680
   Note: Imported from aragem model, gpr from Uniprot

136. trans-hexaprenyltranstransferase
   [PR0101] Isopentenyl_diphosphate + all-trans-Hexaprenyl diphosphate -> Diphosphate, Pyrophosphate + all-trans-Heptaprenyl diphosphate  (chloroplast)
   Genes: ATN13_3G23680
   Note: Imported from aragem model, gpr from Uniprot

137. rxn12008
   Diphosphate, Pyrophosphate + all-trans-Octaprenyl diphosphate -> [PR0101] Isopentenyl_diphosphate + all-trans-Heptaprenyl diphosphate  (chloroplast)
   Genes: ATN13_3G38330
   Note: Imported from aragem model, gpr from Uniprot

138. trans-hexaprenyltranstransferase
   [PR0101] Isopentenyl_diphosphate + all-trans-Hexaprenyl diphosphate -> Diphosphate, Pyrophosphate + all-trans-Heptaprenyl diphosphate  (chloroplast)
   Genes: ATN13_3G38330
   Note: Imported from aragem model, gpr from Uniprot

139. rxn12008
   Diphosphate, Pyrophosphate + all-trans-Octaprenyl diphosphate -> [PR0101] Isopentenyl_diphosphate + all-trans-Heptaprenyl diphosphate  (chloroplast)
   Genes: ATN13_3G39090
   Note: Imported from aragem model, gpr from Uniprot

140. trans-hexaprenyltranstransferase
   [PR0101] Isopentenyl_diphosphate + all-trans-Hexaprenyl diphosphate -> Diphosphate, Pyrophosphate + all-trans-Heptaprenyl diphosphate  (chloroplast)
   Genes: ATN13_3G39090
   Note: Imported from aragem model, gpr from Uniprot

141. rxn12008
   Diphosphate, Pyrophosphate + all-trans-Octaprenyl diphosphate -> [PR0101] Isopentenyl_diphosphate + all-trans-Heptaprenyl diphosphate  (chloroplast)
   Genes: ATN13_4G43990
   Note: Imported from aragem model, gpr from Uniprot

142. trans-hexaprenyltranstransferase
   [PR0101] Isopentenyl_diphosphate + all-trans-Hexaprenyl diphosphate -> Diphosphate, Pyrophosphate + all-trans-Heptaprenyl diphosphate  (chloroplast)
   Genes: ATN13_4G43990
   Note: Imported from aragem model, gpr from Uniprot

143. PPTT
   [PR0101] Isopentenyl_diphosphate + all-trans-Pentaprenyl diphosphate -> Diphosphate, Pyrophosphate + all-trans-Hexaprenyl diphosphate  (chloroplast)
   Genes: ATN13_2G18650
   Note: Imported from aragem model, gpr from Uniprot

144. PPTT
   [PR0101] Isopentenyl_diphosphate + all-trans-Pentaprenyl diphosphate -> Diphosphate, Pyrophosphate + all-trans-Hexaprenyl diphosphate  (chloroplast)
   Genes: ATN13_3G23660
   Note: Imported from aragem model, gpr from Uniprot

145. PPTT
   [PR0101] Isopentenyl_diphosphate + all-trans-Pentaprenyl diphosphate -> Diphosphate, Pyrophosphate + all-trans-Hexaprenyl diphosphate  (chloroplast)
   Genes: ATN13_3G23680
   Note: Imported from aragem model, gpr from Uniprot

146. PPTT
   [PR0101] Isopentenyl_diphosphate + all-trans-Pentaprenyl diphosphate -> Diphosphate, Pyrophosphate + all-trans-Hexaprenyl diphosphate  (chloroplast)
   Genes: ATN13_3G38330
   Note: Imported from aragem model, gpr from Uniprot

147. PPTT
   [PR0101] Isopentenyl_diphosphate + all-trans-Pentaprenyl diphosphate -> Diphosphate, Pyrophosphate + all-trans-Hexaprenyl diphosphate  (chloroplast)
   Genes: ATN13_3G39090
   Note: Imported from aragem model, gpr from Uniprot

148. PPTT
   [PR0101] Isopentenyl_diphosphate + all-trans-Pentaprenyl diphosphate -> Diphosphate, Pyrophosphate + all-trans-Hexaprenyl diphosphate  (chloroplast)
   Genes: ATN13_4G43990
   Note: Imported from aragem model, gpr from Uniprot

149. (E)-octaprenyl-diphosphate:isopentenyl-diphosphate octaprenyltranstransferase
   [PR0101] Isopentenyl_diphosphate + all-trans-Octaprenyl diphosphate -> Diphosphate, Pyrophosphate + all-trans-Nonaprenyl diphosphate  (chloroplast)
   Genes: ATN13_2G18650
   Note: Imported from aragem model, gpr from Uniprot